Citrate cycle (TCA cycle) in Halanaerobium hydrogeniformans
Subsystem of KBase model GCF_000166415.1, a genome-scale metabolic model of Halanaerobium hydrogeniformans. It holds 6 reactions and 6 genes.
The model file names no subsystems; reactions are grouped by the subsystem or pathway that their identifiers have in BiGG, VMH, KEGG or MetaCyc, so a group may be only a fragment of its pathway.

reaction | equation | compartment | EC | gene rule | PMID
Succinate:CoA ligase (ADP-forming) | ATP + CoA + Succinate <=> ADP + Phosphate + Succinyl-CoA | cytosol | 6.2.1.5 | HALSA_RS00915 and HALSA_RS00910 | -
Isocitrate:NAD+ oxidoreductase (decarboxylating) | NAD + Isocitrate => NADH + CO2 + 2-Oxoglutarate | cytosol | 1.1.1.286, 1.1.1.41 | HALSA_RS10505 | -
(S)-malate hydro-lyase (fumarate-forming) | L-Malate <=> H2O + Fumarate | cytosol | 4.2.1.2 | HALSA_RS03790 | -
isocitrate hydro-lyase (cis-aconitate-forming) | Isocitrate <=> H2O + cis-Aconitate | cytosol | 4.2.1.3 | HALSA_RS10500 | -
citrate hydro-lyase (cis-aconitate-forming) | Citrate <=> H2O + cis-Aconitate | cytosol | 4.2.1.3, 4.2.1.4 | HALSA_RS10500 | -
acetyl-CoA:oxaloacetate C-acetyltransferase (thioester-hydrolysing) | H2O + Acetyl-CoA + Oxaloacetate => CoA + H+ + Citrate | cytosol | 2.3.3.1, 2.3.3.16, 2.3.3.3 | HALSA_RS06050 | -